One subsystem of iAH991_rebuilt (Unsaif/metabolic_modelling_advancements), a genome-scale metabolic model of Bacteroides thetaiotaomicron VPI-5482: 9 reactions and 9 genes.

reaction | equation | compartment | EC | gene rule | PMID
NAD kinase | NAD+ + ATP(4-) => H+ + NADP+ + ADP | cytosol | 2.7.1.23 | BT_3917 | -
NAD kinase (dTTP) | NAD+ + dTTP => H+ + NADP+ + dTDP | cytosol | 2.7.1.23 | BT_3917 | -
nicotinate-nucleotide diphosphorylase (carboxylating) | 2 H+ + 5-Phospho-alpha-D-ribose 1-diphosphate + Quinolinate => CO2 + Diphosphate + Nicotinate D-ribonucleotide | cytosol | 2.4.2.19 | BT_1560 | -
nicotinate-nucleotide adenylyltransferase | H+ + ATP(4-) + Nicotinate D-ribonucleotide <=> Diphosphate + Deamino-NAD+ | cytosol | 2.7.7.18 | BT_2011 | -
NAD synthase (glutamine-hydrolysing) | H2O + ATP(4-) + L-Glutamine + Deamino-NAD+ => H+ + L-Glutamate + NAD+ + AMP + Diphosphate | cytosol | 6.3.5.1 | BT_0205 | -
Nicotinate D-ribonucleotide phosphohydrolase | H2O + Nicotinate D-ribonucleotide => phosphate + Nicotinate D-ribonucleoside | cytosol | 3.1.3.5 | BT_1236 or (BT_2440 and BT_2441) | -
nucleotide phosphatase | H+ + Nicotinate + alpha-D-Ribose 1-phosphate <=> phosphate + Nicotinate D-ribonucleoside | cytosol | 2.4.2.1 | BT_1881 or BT_4554 | -
Nicotinamide ribonucleotide phosphohydrolase | H2O + NMN => phosphate + N-Ribosylnicotinamide | cytosol | 3.1.3.5 | BT_1236 or (BT_2440 and BT_2441) | -
purine-nucleoside phosphorylase | phosphate + N-Ribosylnicotinamide <=> H+ + alpha-D-Ribose 1-phosphate + Nicotinamide | cytosol | 3.4.2.1 | BT_1881 or BT_4554 | -

Genes: BT_3917, BT_0205, BT_2011, BT_1560, BT_1881, BT_4554, BT_1236, BT_2440, BT_2441

Subsystem: NAD Metabolism